Path2Models BMID000000141204: Reactions with no subsystem (part 3 of 5)
Organism: Staphylococcus epidermidis (strain ATCC 35984 / RP62A)
632 reactions and 376 genes.

265. MNXR21032_i, EC 1.1.1.1
   H(+) + NADH(2-) + (5-hydroxyindol-3-yl)acetaldehyde <=> NAD(+) + 5-hydroxytryptophol  (intracellular)
   Genes: MetaCyc_GJJB_2547_MONOMER or MetaCyc_GJJB_217_MONOMER or MetaCyc_GJJB_277_MONOMER or MetaCyc_GJJB_409_MONOMER or MetaCyc_GJJB_1863_MONOMER or MetaCyc_GJJB_1864_MONOMER or MetaCyc_GJJB_2039_MONOMER or MetaCyc_GJJB_2189_MONOMER

266. 3-Methylbutanol:NAD(P) oxidoreductase, EC 1.1.1.1, 1.1.1.265
   H(+) + NADH(2-) + 3-methylbutanal <=> isoamylol + NAD(+)  (intracellular)
   Genes: MetaCyc_GJJB_2547_MONOMER or MetaCyc_GJJB_217_MONOMER or MetaCyc_GJJB_277_MONOMER or MetaCyc_GJJB_409_MONOMER or MetaCyc_GJJB_1863_MONOMER or MetaCyc_GJJB_1864_MONOMER or MetaCyc_GJJB_2039_MONOMER or MetaCyc_GJJB_2189_MONOMER

267. RXN66-478
   phytol + NAD(+) <=> phytenal: C20H38O + NADH(2-) + H(+)  (intracellular)
   Genes: MetaCyc_GJJB_2547_MONOMER or MetaCyc_GJJB_217_MONOMER or MetaCyc_GJJB_277_MONOMER or MetaCyc_GJJB_409_MONOMER or MetaCyc_GJJB_1863_MONOMER or MetaCyc_GJJB_1864_MONOMER or MetaCyc_GJJB_2039_MONOMER or MetaCyc_GJJB_2189_MONOMER

268. MNXR21100_i, EC 1.1.1.1
   H(+) + NADH(2-) + 3-methoxy-4-hydroxyphenylglycolaldehyde <=> 3-methoxy-4-hydroxyphenylglycol + NAD(+)  (intracellular)
   Genes: MetaCyc_GJJB_2547_MONOMER or MetaCyc_GJJB_217_MONOMER or MetaCyc_GJJB_277_MONOMER or MetaCyc_GJJB_409_MONOMER or MetaCyc_GJJB_1863_MONOMER or MetaCyc_GJJB_1864_MONOMER or MetaCyc_GJJB_2039_MONOMER or MetaCyc_GJJB_2189_MONOMER

269. Secondary_alcohol:NAD+ oxidoreductase, EC 1.1.1.1, 1.1.1.-
   H(+) + NADH(2-) + ketone <=> a secondary alcohol + NAD(+)  (intracellular)
   Genes: MetaCyc_GJJB_2547_MONOMER or MetaCyc_GJJB_217_MONOMER or MetaCyc_GJJB_277_MONOMER or MetaCyc_GJJB_409_MONOMER or MetaCyc_GJJB_1863_MONOMER or MetaCyc_GJJB_1864_MONOMER or MetaCyc_GJJB_2039_MONOMER or MetaCyc_GJJB_2189_MONOMER

270. MNXR22914_i, EC 1.1.1.1
   H(+) + NADH(2-) + 3-methylthiopropanal <=> 3-methylthiopropanol + NAD(+)  (intracellular)
   Genes: MetaCyc_GJJB_2547_MONOMER or MetaCyc_GJJB_217_MONOMER or MetaCyc_GJJB_277_MONOMER or MetaCyc_GJJB_409_MONOMER or MetaCyc_GJJB_1863_MONOMER or MetaCyc_GJJB_1864_MONOMER or MetaCyc_GJJB_2039_MONOMER or MetaCyc_GJJB_2189_MONOMER

271. MNXR64148_i, EC 1.2.1.-
   H2O + fatty aldehyde + NAD(+) <=> 2 H(+) + NADH(2-) + a straight chain 2,3,4-saturated fatty acid  (intracellular)
   Genes: MetaCyc_GJJB_1520_MONOMER or MetaCyc_GJJB_2161_MONOMER

272. MNXR64149_i, EC 6.2.1.-
   diphosphate(3-) + AMP + a straight chain 2,3,4-saturated fatty acyl CoA <=> CoA + ATP + a straight chain 2,3,4-saturated fatty acid  (intracellular)
   Genes: MetaCyc_GJJB_239_MONOMER

273. RXN66-479
   phytenal: C20H38O + NAD(+) + H2O <=> phytenate: C20H37O2 + NADH(2-) + 2 H(+)  (intracellular)
   Genes: MetaCyc_GJJB_1520_MONOMER or MetaCyc_GJJB_2161_MONOMER

274. MNXR22320_i, EC 1.1.1.35
   H(+) + NADH(2-) + 3,24-dioxocholest-4-en-26-oyl-CoA <=> NAD(+) + 24-hydroxy-3-oxocholest-4-en-26-oyl-CoA  (intracellular)
   Genes: MetaCyc_GJJB_2438_MONOMER

275. MNXR62414_i, EC 1.2.1.3
   2 H(+) + NADH(2-) + (2-trans-6-trans)-farnesoate <=> (2E,6E)-farnesal + H2O + NAD(+)  (intracellular)

276. MNXR64144_i, EC 1.2.1.-
   H2O + fatty aldehyde + NAD(+) <=> 2 H(+) + NADH(2-) + a 2,3,4-saturated fatty acid  (intracellular)

277. MNXR61858_i, EC 6.2.1.3
   diphosphate(3-) + AMP + a 2,3,4-saturated fatty acyl CoA <=> CoA + ATP + a 2,3,4-saturated fatty acid  (intracellular)
   Genes: MetaCyc_GJJB_239_MONOMER

278. MNXR22324_i, EC 1.1.1.35
   H(+) + NADH(2-) + 3,22-dioxochol-4-en-24-oyl-CoA <=> NAD(+) + 22-hydroxy-3-oxochol-4-en-24-oyl-CoA  (intracellular)
   Genes: MetaCyc_GJJB_2438_MONOMER

279. MNXR62429_i, EC 1.1.1.35
   H(+) + NADH(2-) + acetoacetyl-CoA <=> (S)-3-hydroxybutanoyl-CoA(4-) + NAD(+)  (intracellular)
   Genes: MetaCyc_GJJB_2438_MONOMER

280. MNXR24001_i, EC 1.2.1.3
   H2O + NAD(+) + 3-dimethylsulfoniopropionaldehyde <=> 2 H(+) + NADH(2-) + S,S-dimethyl-beta-propiothetin  (intracellular)
   Genes: MetaCyc_GJJB_1520_MONOMER or MetaCyc_GJJB_2161_MONOMER

281. MNXR22345_i, EC 1.1.1.35
   H(+) + NADH(2-) + 3-[(3aS,4S,5R,7aS)-5-hydroxy-7a-methyl-1-oxo-octahydro-1H-inden-4-yl]-3-oxopropanoyl-CoA <=> NAD(+) + 3-[(3aS,4S,5R,7aS)-5-hydroxy-7a-methyl-1-oxo-octahydro-1H-inden-4-yl]-3-hydroxypropanoyl-CoA  (intracellular)
   Genes: MetaCyc_GJJB_2438_MONOMER

282. MNXR22344_i, EC 4.2.1.-
   H2O + (2E)-3-[(3aS,4S,5R,7aS)-5-hydroxy-7a-methyl-1-oxo-octahydro-1H-inden-4-yl]prop-2-enoyl-CoA <=> 3-[(3aS,4S,5R,7aS)-5-hydroxy-7a-methyl-1-oxo-octahydro-1H-inden-4-yl]-3-hydroxypropanoyl-CoA  (intracellular)

283. MNXR21331_i, EC 1.1.1.35
   H(+) + NADH(2-) + 4-hydroxybenzoyl-acetyl-CoA <=> 3-(4-hydroxyphenyl)-3-hydroxy-propionyl-CoA + NAD(+)  (intracellular)
   Genes: MetaCyc_GJJB_2438_MONOMER

284. MNXR22555_i, EC 1.2.1.3
   H2O + D-glyceraldehyde 3-phosphate + NAD(+) <=> 2 H(+) + NADH(2-) + 3-phospho-D-glycerate  (intracellular)
   Genes: MetaCyc_GJJB_1520_MONOMER or MetaCyc_GJJB_2161_MONOMER

285. MNXR62629_i, EC 1.1.1.35
   H(+) + NADH(2-) + 3-oxohexanoyl-CoA <=> (S)-3-hydroxyhexanoyl-CoA + NAD(+)  (intracellular)
   Genes: MetaCyc_GJJB_2438_MONOMER

286. MNXR26379_i, EC 1.17.1.4
   2 H(+) + NADH(2-) + urate <=> 9H-xanthine + H2O + NAD(+)  (intracellular)

287. MNXR62610_i, EC 1.1.1.35
   H(+) + NADH(2-) + 3-oxodecanoyl-CoA <=> (S)-3-hydroxydecanoyl-CoA + NAD(+)  (intracellular)
   Genes: MetaCyc_GJJB_2438_MONOMER

288. MNXR61444_i, EC 1.1.1.211, 1.1.1.35
   H(+) + NADH(2-) + 3-oxo-fatty acyl-CoA(4-) <=> a (3S)-3-hydroxyacyl-CoA + NAD(+)  (intracellular)
   Genes: MetaCyc_GJJB_2438_MONOMER

289. MNXR20333_i, EC 4.2.1.17, 4.2.1.74
   H2O + a trans-2-enoyl-CoA <=> a (3S)-3-hydroxyacyl-CoA  (intracellular)
   Genes: MetaCyc_GJJB_2438_MONOMER

290. MNXR20609_i, EC 5.1.2.3
   a (3R)-3-hydroxyacyl-CoA <=> a (3S)-3-hydroxyacyl-CoA  (intracellular)
   Genes: MetaCyc_GJJB_2438_MONOMER

291. acetyl-CoA:acetoin O-acetyltransferase, EC 2.3.1.190
   H(+) + NADH(2-) + acetyl-CoA(4-) + acetaldehyde <=> CoA + acetoin + NAD(+)  (intracellular)
   Genes: MetaCyc_GJJB_2403_MONOMER or MetaCyc_GJJB_2404_MONOMER

292. MNXR61936_i, EC 1.3.1.76
   2 H(+) + NADH(2-) + sirohydrochlorin <=> H(+) + precorrin-2(7-) + NAD(+)  (intracellular)
   Genes: MetaCyc_GJJB_2265_MONOMER

293. MNXR6043_i, EC 2.1.1.107
   S-adenosyl-L-homocysteine + precorrin-2(7-) <=> S-adenosyl-L-methionine + precorrin-1(8-)  (intracellular)
   Genes: MetaCyc_GJJB_2266_MONOMER

294. S-adenosyl-L-methionine:uroporphyrinogen-III C-methyltransferase, EC 2.1.1.107
   H(+) + S-adenosyl-L-homocysteine + precorrin-1(8-) <=> S-adenosyl-L-methionine + uroporphyrinogen III(8-)  (intracellular)
   Genes: MetaCyc_GJJB_2065_MONOMER

295. MNXR24845_i, EC 2.1.1.33
   S-adenosyl-L-homocysteine + N7-methylguanine46 in tRNA <=> guanine46 in tRNA + S-adenosyl-L-methionine  (intracellular)
   Genes: MetaCyc_GJJB_1334_MONOMER

296. MNXR5286_i, EC 2.1.1.107
   H(+) + 2 S-adenosyl-L-homocysteine + precorrin-2(7-) <=> 2 S-adenosyl-L-methionine + uroporphyrinogen III(8-)  (intracellular)
   Genes: MetaCyc_GJJB_2065_MONOMER

297. MNXR49698_i, EC 2.1.1.-
   S-adenosyl-L-homocysteine + a methylated methyl acceptor <=> S-adenosyl-L-methionine + a demethylated methyl acceptor  (intracellular)

298. S-adenosyl-L-methionine:tRNA 5-methylaminomethyl-2-thiouridine methyltransferase, EC 2.1.1.61
   H(+) + S-adenosyl-L-homocysteine + tRNA containing 5-methylaminomethyl-2-thiouridylate <=> S-adenosyl-L-methionine + a tRNA containing 5-aminomethyl-2-thiouridine  (intracellular)
   Genes: MetaCyc_GJJB_1212_MONOMER

299. MNXR24116_i
   H(+) + S-adenosyl-L-homocysteine + a [protein]-N5-methyl-L-glutamine <=> S-adenosyl-L-methionine + a [protein]-L-glutamine  (intracellular)
   Genes: MetaCyc_GJJB_1793_MONOMER

300. MNXR24120_i, EC 2.4.99.17
   2 H(+) + an epoxyqueuosine34 in tRNA + adenine + L-methionine zwitterion <=> a 7-aminomethyl-7-deazaguanosine34 in tRNA + S-adenosyl-L-methionine  (intracellular)
   Genes: MetaCyc_GJJB_1231_MONOMER

301. MNXR63854_i, EC 2.4.2.29
   7-ammoniomethyl-7-deazaguanine + a guanine34 in tRNA <=> a 7-aminomethyl-7-deazaguanosine34 in tRNA + guanine  (intracellular)
   Genes: MetaCyc_GJJB_1230_MONOMER

302. MNXR24172_i, EC 3.2.2.1
   H2O + guanosine <=> aldehydo-D-ribose + guanine  (intracellular)
   Genes: MetaCyc_GJJB_1943_MONOMER

303. MNXR62118_i, EC 2.7.1.15
   H(+) + ADP + D-ribose 5-phosphate <=> aldehydo-D-ribose + ATP  (intracellular)
   Genes: MetaCyc_GJJB_2293_MONOMER or MetaCyc_GJJB_2177_MONOMER

304. MNXR22786_i
   H(+) + ribose-1-arsenate + dihydrolipoate <=> lipoate + aldehydo-D-ribose + arsenite(1-)  (intracellular)
   Genes: MetaCyc_GJJB_229_MONOMER or MetaCyc_GJJB_2509_MONOMER

305. MNXR24255_i
   beta-D-ribose <=> aldehydo-D-ribose  (intracellular)

306. MNXR5507_i, EC 3.2.2.-
   H2O + cytidine <=> aldehydo-D-ribose + cytosine  (intracellular)

307. MNXR6175_i, EC 3.2.2.3
   H2O + uridine <=> uracil + aldehydo-D-ribose  (intracellular)
   Genes: MetaCyc_GJJB_667_MONOMER

308. MNXR20082_i, EC 3.2.2.7
   H2O + adenosine <=> adenine + aldehydo-D-ribose  (intracellular)
   Genes: MetaCyc_GJJB_667_MONOMER

309. MNXR21667_i, EC 2.4.2.1
   5'-chloro-5'-deoxyadenosine + phosphate <=> 5-chloro-5-deoxyribose 1-phosphate + adenine  (intracellular)
   Genes: MetaCyc_GJJB_1816_MONOMER

310. MNXR21687_i, EC 2.4.2.1
   5'-deoxy-5'-fluoroadenosine + phosphate <=> 5-fluoro-5-deoxy-D-ribose-1-phosphate + adenine  (intracellular)
   Genes: MetaCyc_GJJB_1816_MONOMER

311. MNXR21688_i, EC 5.3.1.-
   5-fluoro-5-deoxy-D-ribose-1-phosphate <=> 5-fluoro-5-deoxy-d-ribulose-1-phosphate  (intracellular)

312. MNXR21689_i
   fluoroacetaldehyde + glycerone phosphate <=> 5-fluoro-5-deoxy-d-ribulose-1-phosphate  (intracellular)

313. MNXR24137_i, EC 3.2.2.27
   uracil + an AP(apurinic or apyrimidinic) site created by glycosylic bond cleavage <=> a DNA with uracil  (intracellular)
   Genes: MetaCyc_GJJB_248_MONOMER

314. MNXR24028_i, EC 1.20.4.1
   H2O + arsenite(1-) + an oxidized glutaredoxin <=> a reduced glutaredoxin + arsenate(2-)  (intracellular)
   Genes: MetaCyc_GJJB_229_MONOMER or MetaCyc_GJJB_2509_MONOMER

315. MNXR37677_i, EC 2.4.2.1
   purine ribonucleoside + arsenate(2-) <=> ribose-1-arsenate + purine nucleobase  (intracellular)
   Genes: MetaCyc_GJJB_1816_MONOMER

316. MNXR37237_i, EC 2.4.2.1
   purine ribonucleoside + phosphate <=> alpha-D-ribose 1-phosphate(2-) + purine nucleobase  (intracellular)
   Genes: MetaCyc_GJJB_1816_MONOMER

317. RXN-14029
   a purine 2'-deoxyribonucleoside: + phosphate <=> purine nucleobase + 2-deoxy-alpha-D-ribose 1-phosphate(2-)  (intracellular)
   Genes: MetaCyc_GJJB_1816_MONOMER

318. MNXR62083_i, EC 2.4.2.2
   H(+) + pyrimidine nucleoside + phosphate <=> alpha-D-ribose 1-phosphate(2-) + pyrimidine nucleobase  (intracellular)
   Genes: MetaCyc_GJJB_1813_MONOMER

319. MNXR62751_i, EC 3.5.1.-
   H2O + a [lipoyl-carrier protein] N6-lipoyl-L-lysine <=> lipoate + lipoylprotein  (intracellular)

320. MNXR24114_i, EC 2.7.7.63
   H(+) + an apo glycine-cleavage complex H protein + lipoate + ATP <=> diphosphate(3-) + AMP + a [glycine-cleavage complex H protein] N6-lipoyl-L-lysine  (intracellular)
   Genes: MetaCyc_GJJB_257_MONOMER or MetaCyc_GJJB_639_MONOMER or MetaCyc_GJJB_1124_MONOMER

321. MNXR62752_i, EC 2.3.1.200
   a [lipoyl-carrier protein] N6-lipoyl-L-lysine + glycine cleavage system lipoyl carrier <=> a [glycine-cleavage complex H protein] N6-lipoyl-L-lysine + lipoylprotein  (intracellular)

322. MNXR23378_i, EC 1.8.1.4
   H(+) + NADH(2-) + a [glycine-cleavage complex H protein] N6-lipoyl-L-lysine <=> a [glycine-cleavage complex H protein] N6-dihydrolipoyl-L-lysine + NAD(+)  (intracellular)

323. MNXR20390_i, EC 2.1.2.10
   a [glycine-cleavage complex H protein] N6-aminomethyldihydrolipoyl-L-lysine + (6S)-5,6,7,8-tetrahydrofolate <=> a [glycine-cleavage complex H protein] N6-dihydrolipoyl-L-lysine + NH4(+) + (6R)-5,10-methylenetetrahydrofolate  (intracellular)
   Genes: MetaCyc_GJJB_1129_MONOMER

324. R09093
   (6R)-5,10-methylenetetrahydrofolate + H2O <=> formaldehyde + (6S)-5,6,7,8-tetrahydrofolate  (intracellular)

325. methanol:hydrogen-peroxide oxidoreductase, EC 1.11.1.21, 1.11.1.6, 1.11.1.7
   2 H2O + formaldehyde <=> methanol + hydrogen peroxide  (intracellular)
   Genes: SERP0903

326. MNXR24752_i, EC 3.1.1.1
   H(+) + methanol + salicylate <=> methyl salicylate + H2O  (intracellular)
   Genes: MetaCyc_GJJB_89_MONOMER or MetaCyc_GJJB_2112_MONOMER or MetaCyc_GJJB_471_MONOMER

327. MNXR62209_i, EC 3.1.1.1
   H2O + methyl (-)-jasmonate <=> H(+) + methanol + jasmonate  (intracellular)
   Genes: MetaCyc_GJJB_89_MONOMER or MetaCyc_GJJB_2112_MONOMER or MetaCyc_GJJB_471_MONOMER

328. MNXR21002_i, EC 3.1.1.1
   H(+) + methanol + indole-3-acetate <=> methyl indole-3-acetate + H2O  (intracellular)
   Genes: MetaCyc_GJJB_89_MONOMER or MetaCyc_GJJB_2112_MONOMER or MetaCyc_GJJB_471_MONOMER

329. MNXR62026_i, EC 2.1.2.9
   (6S)-5,6,7,8-tetrahydrofolate + N-formylmethionyl-tRNA(fMet) <=> 10-formyltetrahydrofolate(2-) + L-methionyl-tRNA(fMet)  (intracellular)
   Genes: MetaCyc_GJJB_808_MONOMER

330. MNXR37249_i, EC 3.5.4.8
   H2O + 4-aminoimidazole <=> 2 H(+) + NH4(+) + 4-imidazolone  (intracellular)

331. MNXR37275_i, EC 3.5.2.-
   H(+) + H2O + 4-imidazolone <=> N-formimidoylglycine zwitterion  (intracellular)

332. MNXR24226_i
   H(+) + NH4(+) <=> NH4(+)  (intracellular)

333. pyridoxal 5'-phosphate synthase (glutamine hydrolyzing), EC 4.3.3.6
   H(+) + pyridoxal 5'-phosphate + 4 H2O + phosphate <=> NH4(+) + D-glyceraldehyde 3-phosphate + D-ribose 5-phosphate  (intracellular)
   Genes: MetaCyc_GJJB_178_MONOMER

334. pyridoxal 5'-phosphate synthase (glutamine hydrolyzing), EC 4.3.3.6
   H(+) + pyridoxal 5'-phosphate + 3 H2O + L-glutamate + phosphate <=> L-glutamine zwitterion + D-glyceraldehyde 3-phosphate + D-ribose 5-phosphate  (intracellular)
   Genes: MetaCyc_GJJB_178_MONOMER

335. MNXR63001_i
   L-glutamate + N-acetylglutaminylglutamine amide <=> L-glutamine zwitterion + N-acetylglutaminylglutamine  (intracellular)
   Genes: MetaCyc_GJJB_179_MONOMER

336. MNXR63000_i
   H(+) + CoA + H2O + N-acetylglutaminylglutamine <=> acetyl-CoA(4-) + 2 L-glutamine zwitterion  (intracellular)

337. MNXR62625_i, EC 2.3.1.9
   CoA + β-ketovaleryl-CoA <=> acetyl-CoA(4-) + propanoyl-CoA  (intracellular)
   Genes: MetaCyc_GJJB_32_MONOMER or MetaCyc_GJJB_240_MONOMER

338. MNXR61478_i, EC 2.3.3.5
   H2O + oxaloacetate + propanoyl-CoA <=> H(+) + CoA + (2S,3S)-2-methylcitrate(3-)  (intracellular)
   Genes: MetaCyc_GJJB_1285_MONOMER

339. MNXR61851_i, EC 2.3.1.9
   CoA + acetoacetyl-CoA <=> 2 acetyl-CoA(4-)  (intracellular)
   Genes: MetaCyc_GJJB_32_MONOMER or MetaCyc_GJJB_240_MONOMER

340. 2-amino-4-ketopentanoate thiolase, EC 2.3.1.-
   CoA + 2-amino-4-oxopentanoic acid zwitterion <=> D-alanine zwitterion + acetyl-CoA(4-)  (intracellular)

341. acetyl-CoA:phosphinothricin N-acetyltransferase, EC 2.3.1.183
   H(+) + CoA + N-acetylphosphinatothricinate(2-) <=> acetyl-CoA(4-) + phosphinothricin(1-)  (intracellular)
   Genes: MetaCyc_GJJB_2167_MONOMER

342. MNXR61852_i, EC 6.4.1.2
   H(+) + ADP + phosphate + malonyl-CoA <=> acetyl-CoA(4-) + ATP + bicarbonate  (intracellular)
   Genes: MetaCyc_GJJB_1115_MONOMER or MetaCyc_GJJB_1196_MONOMER or MetaCyc_GJJB_1197_MONOMER or MetaCyc_GJJB_1114_MONOMER or MetaCyc_GJJB_1290_MONOMER or MetaCyc_GJJB_1291_MONOMER

343. MNXR20175_i, EC 6.3.4.14
   H(+) + a carboxylated-biotinylated [BCCP dimer] + ADP + phosphate <=> ATP + bicarbonate + a biotinylated [BCCP dimer]  (intracellular)
   Genes: MetaCyc_GJJB_1196_MONOMER

344. MNXR63875_i, EC 6.4.1.2
   a biotinylated [BCCP dimer] + malonyl-CoA <=> a carboxylated-biotinylated [BCCP dimer] + acetyl-CoA(4-)  (intracellular)
   Genes: MetaCyc_GJJB_1114_MONOMER or MetaCyc_GJJB_1290_MONOMER or MetaCyc_GJJB_1291_MONOMER

345. MNXR55828_i, EC 2.3.1.12
   (R)-dihydrolipoamide + acetyl-CoA(4-) <=> CoA + S-acetyldihydrolipoamide  (intracellular)
   Genes: MetaCyc_GJJB_707_MONOMER or MetaCyc_GJJB_2402_MONOMER

346. MNXR24111_i, EC 2.3.1.12
   CoA + a [pyruvate dehydrogenase E2 protein] N6-S-acetyldihydrolipoyl-L-lysine <=> a [pyruvate dehydrogenase E2 protein] N6-dihydrolipoyl-L-lysine + acetyl-CoA(4-)  (intracellular)
   Genes: MetaCyc_GJJB_707_MONOMER or MetaCyc_GJJB_2402_MONOMER

347. MNXR24110_i, EC 1.8.1.4
   H(+) + NADH(2-) + a [pyruvate dehydrogenase E2 protein] N6-lipoyl-L-lysine <=> a [pyruvate dehydrogenase E2 protein] N6-dihydrolipoyl-L-lysine + NAD(+)  (intracellular)
   Genes: MetaCyc_GJJB_708_MONOMER or MetaCyc_GJJB_1106_MONOMER or MetaCyc_GJJB_2405_MONOMER

348. MNXR11142_i, EC 1.21.4.-, 1.21.4.1
   H(+) + NADH(2-) + D-proline zwitterion <=> 5-aminopentanoate + NAD(+)  (intracellular)

349. L-iditol:NAD+ 2-oxidoreductase, EC 1.1.1.14
   H(+) + NADH(2-) + L-sorbopyranose <=> L-iditol + NAD(+)  (intracellular)
   Genes: MetaCyc_GJJB_2109_MONOMER

350. Dihydrolipoamide:NAD+ oxidoreductase, EC 1.8.1.4
   H(+) + NADH(2-) + lipoamide <=> (R)-dihydrolipoamide + NAD(+)  (intracellular)
   Genes: MetaCyc_GJJB_708_MONOMER or MetaCyc_GJJB_1106_MONOMER or MetaCyc_GJJB_2405_MONOMER

351. MNXR22918_i, EC 1.8.1.4
   H(+) + NADH(2-) + an [apo BCAA dehydrogenase E2 protein] N6-lipoyl-L-lysine <=> an [apo BCAA dehydrogenase E2 protein] N6-dihydrolipoyl-L-lysine + NAD(+)  (intracellular)
   Genes: MetaCyc_GJJB_1103_MONOMER or MetaCyc_GJJB_708_MONOMER or MetaCyc_GJJB_1106_MONOMER or MetaCyc_GJJB_2405_MONOMER

352. MNXR19382_i, EC 2.3.1.168
   isobutyryl-CoA + an [apo BCAA dehydrogenase E2 protein] N6-dihydrolipoyl-L-lysine <=> an [apo BCAA dehydrogenase E2 protein] N6-S-[2-methylpropanoyl]dihydrolipoyl-L-lysine + CoA  (intracellular)
   Genes: MetaCyc_GJJB_1103_MONOMER

353. MNXR61463_i, EC 1.2.4.4
   H(+) + 3-methyl-2-oxobutanoate + an [apo BCAA dehydrogenase E2 protein] N6-lipoyl-L-lysine <=> an [apo BCAA dehydrogenase E2 protein] N6-S-[2-methylpropanoyl]dihydrolipoyl-L-lysine + CO(2)  (intracellular)
   Genes: MetaCyc_GJJB_1103_MONOMER

354. MNXR63219_i
   H(+) + a 2(R)-hydroperoxy fatty acid <=> CO(2) + H2O + fatty aldehyde  (intracellular)

355. MNXR3068_i, EC 1.1.1.286, 1.1.1.41
   D-threo-isocitrate(3-) + NAD(+) <=> NADH(2-) + CO(2) + 2-oxoglutarate  (intracellular)
   Genes: MetaCyc_GJJB_1284_MONOMER

356. L-glutamate:ferredoxin oxidoreductase (deaminating), EC 1.4.7.1
   3 H(+) + NH4(+) + 2 reduced ferredoxin + 2-oxoglutarate <=> 2 oxidized ferredoxin + H2O + L-glutamate  (intracellular)
   Genes: MetaCyc_GJJB_2118_MONOMER

357. hydrogen:ferredoxin oxidoreductase, EC 1.12.7.2, 1.12.99.-
   2 H(+) + reduced ferredoxin <=> oxidized ferredoxin + H2  (intracellular)

358. MNXR61480_i, EC 1.2.7.3
   CO(2) + 2 reduced ferredoxin + succinyl-CoA <=> CoA + 2 oxidized ferredoxin + 2-oxoglutarate  (intracellular)
   Genes: MetaCyc_GJJB_883_MONOMER

359. MNXR19607_i, EC 1.2.4.2
   2 H(+) + a [2-oxoglutarate dehydrogenase E2 protein] N6-lipoyl-L-lysine + 2-oxoglutarate <=> a [2-oxoglutarate dehydrogenase E2 protein] N6-S-succinyldihydrolipoyl-L-lysine + CO(2)  (intracellular)
   Genes: MetaCyc_GJJB_355_MONOMER or MetaCyc_GJJB_1012_MONOMER

360. MNXR63852_i, EC 2.3.1.61
   H(+) + a [2-oxoglutarate dehydrogenase E2 protein] N6-dihydrolipoyl-L-lysine + succinyl-CoA <=> CoA + a [2-oxoglutarate dehydrogenase E2 protein] N6-S-succinyldihydrolipoyl-L-lysine  (intracellular)
   Genes: MetaCyc_GJJB_1011_MONOMER

361. MNXR63793_i, EC 2.3.1.41
   H(+) + a hexanoyl-[acp] + malonyl-CoA <=> CoA + CO(2) + a 3-oxo-octanoyl-[acp]  (intracellular)
   Genes: MetaCyc_GJJB_590_MONOMER or MetaCyc_GJJB_591_MONOMER

362. MNXR20389_i, EC 1.4.4.2
   glycine + a [glycine-cleavage complex H protein] N6-lipoyl-L-lysine <=> a [glycine-cleavage complex H protein] N6-aminomethyldihydrolipoyl-L-lysine + CO(2)  (intracellular)
   Genes: MetaCyc_GJJB_1127_MONOMER or MetaCyc_GJJB_1128_MONOMER

363. MNXR24112_i, EC 1.2.4.1
   H(+) + pyruvate + a [pyruvate dehydrogenase E2 protein] N6-lipoyl-L-lysine <=> CO(2) + a [pyruvate dehydrogenase E2 protein] N6-S-acetyldihydrolipoyl-L-lysine  (intracellular)
   Genes: MetaCyc_GJJB_705_MONOMER or MetaCyc_GJJB_706_MONOMER or MetaCyc_GJJB_1104_MONOMER or MetaCyc_GJJB_1105_MONOMER

364. MNXR62612_i
   Thiamine diphosphate + a [pyruvate dehydrogenase E2 protein] N6-S-acetyldihydrolipoyl-L-lysine <=> a [pyruvate dehydrogenase E2 protein] N6-lipoyl-L-lysine + 2-Hydroxyethyl-ThPP  (intracellular)
   Genes: MetaCyc_GJJB_705_MONOMER or MetaCyc_GJJB_706_MONOMER or MetaCyc_GJJB_1104_MONOMER or MetaCyc_GJJB_1105_MONOMER

365. 2-Acetolactate pyruvate-lyase (carboxylating), EC 2.2.1.6
   pyruvate + 2-Hydroxyethyl-ThPP <=> H(+) + 2-acetyllactate + Thiamine diphosphate  (intracellular)
   Genes: SERP1666 or SERP1667 or SERP2155

366. MNXR11510_i, EC 6.3.4.6
   2 H(+) + urea-1-carboxylate + ADP + phosphate <=> urea + CO(2) + H2O + ATP  (intracellular)
   Genes: MetaCyc_GJJB_398_MONOMER or MetaCyc_GJJB_1198_MONOMER

367. 3-methyl-2-oxobutanoate:NAD+ oxidoreductase (CoA-mehtylpropanoylating), EC 1.2.1.25
   CoA + 3-methyl-2-oxobutanoate + NAD(+) <=> NADH(2-) + CO(2) + isobutyryl-CoA  (intracellular)
   Genes: MetaCyc_GJJB_1103_MONOMER

368. R03758, EC 1.1.1.103
   2 H(+) + L-2-amino-3-oxobutanoate <=> ammonioacetone + CO(2)  (intracellular)

369. MNXR22552_i, EC 1.1.1.-
   NADH(2-) + CO(2) + D-ribulose 5-phosphate(2-) <=> 6-phosphonatooxy-D-gluconate + NAD(+)  (intracellular)
   Genes: MetaCyc_GJJB_1098_MONOMER

370. MNXR21907_i, EC 1.1.1.14
   H(+) + NADH(2-) + keto-D-fructose <=> D-glucitol + NAD(+)  (intracellular)
   Genes: MetaCyc_GJJB_2109_MONOMER

371. MNXR22917_i, EC 1.8.1.4
   H(+) + NADH(2-) + a [2-oxoglutarate dehydrogenase E2 protein] N6-lipoyl-L-lysine <=> a [2-oxoglutarate dehydrogenase E2 protein] N6-dihydrolipoyl-L-lysine + NAD(+)  (intracellular)
   Genes: MetaCyc_GJJB_708_MONOMER or MetaCyc_GJJB_1106_MONOMER or MetaCyc_GJJB_2405_MONOMER

372. MNXR61473_i, EC 1.8.1.4
   H(+) + NADH(2-) + a [lipoyl-carrier protein] N6-lipoyl-L-lysine <=> a [lipoyl-carrier protein] N6-dihydrolipoyl-L-lysine + NAD(+)  (intracellular)
   Genes: MetaCyc_GJJB_708_MONOMER or MetaCyc_GJJB_1106_MONOMER or MetaCyc_GJJB_2405_MONOMER

373. L-Histidinol:NAD+ oxidoreductase, EC 1.1.1.23
   3 H(+) + 2 NADH(2-) + L-histidine zwitterion <=> L-histidinol(1+) + H2O + 2 NAD(+)  (intracellular)
   Genes: MetaCyc_GJJB_2383_MONOMER

374. RXN0-7024
   (-)-ureidoglycolate + NAD(+) <=> oxalurate + NADH(2-) + H(+)  (intracellular)

375. MNXR22348_i
   NADH(2-) + H2O <=> (6S)-6beta-hydroxy-1,4,5,6-tetrahydronicotinamide adenine dinucleotide  (intracellular)

376. MNXR22349_i
   NADH(2-) + H2O <=> (6R)-6beta-hydroxy-1,4,5,6-tetrahydronicotinamide adenine dinucleotide  (intracellular)

377. (S)-3-methyl-2-oxopentanoate:NAD+ 2-oxidoreductase (CoA-methylbutanoylating), EC 1.2.1.-, 1.2.1.25
   CoA + (S)-3-methyl-2-oxovalerate + NAD(+) <=> NADH(2-) + CO(2) + 2-methylbutanoyl-CoA  (intracellular)
   Genes: MetaCyc_GJJB_1105_MONOMER

378. MNXR37192_i, EC 2.3.1.168
   2-methylbutanoyl-CoA + an [apo BCAA dehydrogenase E2 protein] N6-dihydrolipoyl-L-lysine <=> [lipoamide acyltransferase] N6-S-[2-methylbutanoyl]dihydrolipoyl-L-lysine + CoA  (intracellular)

379. MNXR20554_i, EC 1.2.4.4
   (S)-3-methyl-2-oxovalerate + an [apo BCAA dehydrogenase E2 protein] N6-lipoyl-L-lysine <=> [lipoamide acyltransferase] N6-S-[2-methylbutanoyl]dihydrolipoyl-L-lysine + CO(2)  (intracellular)

380. MNXR22886_i, EC 4.1.1.72
   H(+) + 3-methyl-2-oxobutanoate <=> CO(2) + isobutyraldehyde  (intracellular)
   Genes: MetaCyc_GJJB_2319_MONOMER

381. MNXR36760_i, EC 1.3.8.5
   an oxidized electron-transfer flavoprotein + 2-methylbutanoyl-CoA <=> a reduced electron-transfer flavoprotein + 2-methylbut-2-enoyl-CoA  (intracellular)

382. MNXR20180_i, EC 1.3.8.1
   crotonoyl-CoA(4-) + a reduced electron-transfer flavoprotein <=> an oxidized electron-transfer flavoprotein + butanoyl-CoA  (intracellular)

383. MNXR63112_i, EC 1.3.8.7
   an oxidized electron-transfer flavoprotein + decanoyl-CoA <=> a reduced electron-transfer flavoprotein + trans-dec-2-enoyl-CoA  (intracellular)
   Genes: MetaCyc_GJJB_1944_MONOMER

384. MNXR62459_i, EC 1.3.8.7
   an oxidized electron-transfer flavoprotein + a medium-chain 2,3,4-saturated fatty acyl CoA <=> a reduced electron-transfer flavoprotein + a medium-chain trans-2,3-dehydroacyl-CoA  (intracellular)
   Genes: MetaCyc_GJJB_1944_MONOMER